One subsystem of AGORA2 Helicobacter pylori Hp H 11, a genome-scale metabolic model of Helicobacter pylori Hp H 11, version 2.01: 7 reactions and 8 genes.
Reactions are grouped by the subsystem they have in other AGORA2 strains.

reaction | equation | compartment | EC | gene rule | PMID
glutamate racemase | D-Glutamate <-> L-glutamate | cytoplasm | 5.1.1.3 | 992064.3.737.peg | -
ATP:L-glutamate 1-phosphotransferase | ATP + L-glutamate + H+ <-> ADP + L-Glutamyl 1-phosphate | cytoplasm | - | AYS41_RS07665 or WP_000880046.1 | -
Glutamine Synthetase | ATP + L-glutamate + Ammonium -> ADP + L-glutamine + H+ + phosphate | cytoplasm | 6.3.1.2 | 992064.3.722_18.peg | -
Glutamate Decarboxylase | L-glutamate + H+ -> 4-Aminobutanoate + CO2 | cytoplasm | 4.1.1.15 | WP_001158551.1 or AYS41_RS03190 | -
glutamate dehydrogenase (NADP) | L-glutamate + H2O + NADP+ <-> 2-Oxoglutarate + H+ + NADPH + Ammonium | cytoplasm | 1.4.1.4 | 992064.3.622_8.peg | -
1-pyrroline-5-carboxylate dehydrogenase | 1-Pyrroline-5-carboxylate + 2 H2O + NAD+ -> L-glutamate + H+ + NADH | cytoplasm | 1.5.1.12 | AYS41_RS01380 | -
1-pyrroline-5-carboxylate dehydrogenase | L-Glutamate 5-semialdehyde + H2O + NAD+ -> L-glutamate + 2 H+ + NADH | cytoplasm | 1.5.1.12 | AYS41_RS01380 | -

Subsystem: Glutamate metabolism